One subsystem of Escherichia coli UTI89 UPEC (Bhagyasri20/ScRNA_seq), a genome-scale metabolic model of Escherichia coli UTI89: 27 reactions and 28 genes.
The model file names no subsystems; reactions are grouped by the subsystem or pathway that their identifiers have in BiGG, VMH, KEGG or MetaCyc, so a group may be only a fragment of its pathway.

- D-lactate + Ubiquinone-8 => Pyruvate + Ubiquinol-8 in the cytosol. D-lactate dehydrogenase, encoded by 364106.8.peg.1666 or 364106.8.peg.2438.
- Water + Pyruvate + Ubiquinone-8 => Acetate + Carbon dioxide + Ubiquinol-8 in the cytosol. Pyruvate oxidase, encoded by 364106.8.peg.960.
- Proton + Nicotinamide adenine dinucleotide - reduced + Ubiquinone-8 => Nicotinamide adenine dinucleotide + Ubiquinol-8 in the cytosol. NADH dehydrogenase (ubiquinone-8 ), encoded by 364106.8.peg.1312.
- Flavin adenine dinucleotide reduced + Ubiquinone-8 <=> Flavin adenine dinucleotide oxidized + Ubiquinol-8 + Proton in the cytosol. Succinate dehyrdogenase, encoded by (364106.8.peg.4498 and 364106.8.peg.4630 and 364106.8.peg.4631 and 364106.8.peg.4683 and 364106.8.peg.813 and 364106.8.peg.814 and 364106.8.peg.815 and 364106.8.peg.816) or (364106.8.peg.4630 and 364106.8.peg.4631) or (364106.8.peg.4630 and 364106.8.peg.4683).
- Glycerol 3-phosphate + Ubiquinone-8 => Dihydroxyacetone phosphate + Ubiquinol-8 in the cytosol. Glycerol-3-phosphate dehydrogenase (ubiquinone-8), encoded by (364106.8.peg.2549 and 364106.8.peg.2550 and 364106.8.peg.2551) or 364106.8.peg.3844.
- L-lactate + Ubiquinone-8 => Pyruvate + Ubiquinol-8 in the cytosol. L-Lactate dehydrogenase (ubiquinone) (EC 1.1.2.3), encoded by 364106.8.peg.4058.
- 2 Proton [cytosol] + 0.5 O2 [cytosol] + Ubiquinol-8 [cytosol] => Water [cytosol] + 2 Proton [periplasm] + Ubiquinone-8 [cytosol]. Cytochrome oxidase bd (ubiquinol-8: 2 protons), periplasmatic, no gene assigned.
- Hydrogen [cytosol] + 2 Proton [cytosol] + Ubiquinone-8 [cytosol] => 2 Proton [periplasm] + Ubiquinol-8 [cytosol]. Hydrogenase (ubiquinone-8: 2 protons), periplasmatic, no gene assigned.
- 2 Proton [cytosol] + Nitrate [cytosol] + Ubiquinol-8 [cytosol] => Water [cytosol] + 2 Proton [periplasm] + Nitrite [cytosol] + Ubiquinone-8 [cytosol]. Nitrate reductase (Ubiquinol-8), periplasmatic, no gene assigned.
- 2 Proton [periplasm] + Nicotinamide adenine dinucleotide - reduced [cytosol] + Nicotinamide adenine dinucleotide phosphate [cytosol] => 2 Proton [cytosol] + Nicotinamide adenine dinucleotide [cytosol] + Nicotinamide adenine dinucleotide phosphate - reduced [cytosol]. NAD(P) transhydrogenase, periplasmatic (EC 1.6.1.1), no gene assigned.
- Proton + Menaquinone 8 + Nicotinamide adenine dinucleotide - reduced => Menaquinol 8 + Nicotinamide adenine dinucleotide in the cytosol. NADH dehydrogenase (menaquinone-8 & 0 protons), encoded by 364106.8.peg.1312.
- Dimethyl sulfoxide + Menaquinol 8 => Dimethyl sulfide + Water + Menaquinone 8 in the cytosol. Dimethyl sulfoxide reductase (Menaquinol 8), encoded by 364106.8.peg.1043 and 364106.8.peg.1044 and 364106.8.peg.1045.
- Glycerol 3-phosphate + Menaquinone 8 => Dihydroxyacetone phosphate + Menaquinol 8 in the cytosol. Glycerol-3-phosphate dehydrogenase (menaquinone-8), encoded by (364106.8.peg.2549 and 364106.8.peg.2550 and 364106.8.peg.2551) or 364106.8.peg.3844.
- Proton + Menaquinol 8 + Trimethylamine-N-oxide => Water + Menaquinone 8 + Trimethylamine in the cytosol. Trimethylamine N-oxide reductase (menaquinol 8), encoded by 364106.8.peg.1043 and 364106.8.peg.1044 and 364106.8.peg.1045.
- L-lactate + Menaquinone 8 => Menaquinol 8 + Pyruvate in the cytosol. L-Lactate dehydrogenase (menaquinone) (EC 1.1.2.3), encoded by 364106.8.peg.4058.
- 2 Proton [cytosol] + Menaquinol 8 [cytosol] + 0.5 O2 [cytosol] => Water [cytosol] + 2 Proton [periplasm] + Menaquinone 8 [cytosol]. Cytochrome oxidase bd (menaquinol-8: 2 protons), periplasmatic, no gene assigned.
- Hydrogen [cytosol] + 2 Proton [cytosol] + Menaquinone 8 [cytosol] => 2 Proton [periplasm] + Menaquinol 8 [cytosol]. Hydrogenase (menaquinone8: 2 protons), periplasmatic, no gene assigned.
- 2 Proton [cytosol] + Menaquinol 8 [cytosol] + Nitrate [cytosol] => Water [cytosol] + 2 Proton [periplasm] + Menaquinone 8 [cytosol] + Nitrite [cytosol]. Nitrate reductase (Menaquinol-8), periplasmatic, no gene assigned.
- 2-Demethylmenaquinone 8 + Proton + Nicotinamide adenine dinucleotide - reduced => 2-Demethylmenaquinol 8 + Nicotinamide adenine dinucleotide in the cytosol. NADH dehydrogenase (demethylmenaquinone-8 & 0 protons), encoded by 364106.8.peg.1312.
- 2-Demethylmenaquinol 8 + Dimethyl sulfoxide => 2-Demethylmenaquinone 8 + Dimethyl sulfide + Water in the cytosol. Dimethyl sulfoxide reductase (Demethylmenaquinol 8), encoded by 364106.8.peg.1043 and 364106.8.peg.1044 and 364106.8.peg.1045.
- 2-Demethylmenaquinone 8 + Glycerol 3-phosphate => 2-Demethylmenaquinol 8 + Dihydroxyacetone phosphate in the cytosol. Glycerol-3-phosphate dehydrogenase (demethylmenaquinone-8) (EC 1.1.99.5), encoded by (364106.8.peg.2549 and 364106.8.peg.2550 and 364106.8.peg.2551) or 364106.8.peg.3844.
- 2-Demethylmenaquinol 8 + Proton + Trimethylamine-N-oxide => 2-Demethylmenaquinone 8 + Water + Trimethylamine in the cytosol. Trimethylamine N-oxide reductase (demethylmenaquinol 8), encoded by 364106.8.peg.1043 and 364106.8.peg.1044 and 364106.8.peg.1045.
- 2-Demethylmenaquinone 8 + Hydrogen => 2-Demethylmenaquinol 8 in the cytosol. Hydrogenase (Demethylmenaquinone-8: 2 protons) (EC 1.18.99.1), encoded by (364106.8.peg.1114 and 364106.8.peg.1115) or (364106.8.peg.3386 and 364106.8.peg.3389).
- Ubiquinone-8 + Succinate => Fumarate + Ubiquinol-8 in the cytosol. Succinate dehydrogenase (irreversible), encoded by 364106.8.813_29.peg or 364106.8.814_33.peg.
- Fumarate + Ubiquinol-8 => Ubiquinone-8 + Succinate in the cytosol. Fumarate reductase, no gene assigned.
- L-Carnitine + Crotonobetainyl-CoA <=> L-Carnitinyl-CoA + Crotonobetaine in the cytosol. Crotonobetainyl-CoA: carnitine CoA transferase (EC 2.8.3.21), encoded by 364106.8.peg.172.
- L-Carnitinyl-CoA <=> Crotonobetainyl-CoA + Water in the cytosol. Carnityl-CoA dehydratse (EC 4.2.1.149), encoded by 364106.8.peg.170.

Genes: 364106.8.peg.1666, 364106.8.peg.2438, 364106.8.peg.1312, 364106.8.peg.4498, 364106.8.peg.4630, 364106.8.peg.4631, 364106.8.peg.4683, 364106.8.peg.813, 364106.8.peg.814, 364106.8.peg.815, 364106.8.peg.816, 364106.8.813_29.peg, 364106.8.814_33.peg, 364106.8.peg.172, 364106.8.peg.170, 364106.8.peg.1043, 364106.8.peg.1044, 364106.8.peg.1045, 364106.8.peg.2549, 364106.8.peg.2550, 364106.8.peg.2551, 364106.8.peg.3844, 364106.8.peg.1114, 364106.8.peg.1115, 364106.8.peg.3386, 364106.8.peg.3389, 364106.8.peg.4058, 364106.8.peg.960

Subsystem: Oxidative Phosphorylation